Degradation of aromatic compounds - Metarhizium brunneum
KEGG pathway mbrn01220
Organism: Metarhizium brunneum (Eukaryotes > Fungi > Ascomycetes > Sordariomycetes)
Derived from the reference map by orthology, which does not show that the pathway is active here.
Class: Pathway map

Microorganisms are known to be capable of degrading diverse chemical substances including man-made chemicals in the environment that are mostly aromatic compounds. This diagram illustrates combination patterns of reaction modules for biodegradation of aromatic compounds, consisting of three main types of ring dihydroxylation modules, followed by meta- or ortho-cleavage modules, together with an optional preprocessing module for converting methyl group to carboxyl group on the aromatic ring.

## Reactions
* Catechol => cis,cis-Muconate. Catechol + Oxygen <=> cis,cis-Muconate (R00817, EC 1.13.11.1). Catalysed by catechol 1,2-dioxygenase: HQD2_1 (26239696), HQD2_2 (26242162), HQD2_0 (26245915).
* 4-Methylcatechol => 3-Methyl-cis,cis-hexadienedioate. 4-Methylcatechol + Oxygen <=> 3-Methyl-cis,cis-hexadienedioate (R05299, EC 1.13.11.1). Catalysed by catechol 1,2-dioxygenase: HQD2_1, HQD2_2, HQD2_0.
* Benzoate => 4-Hydroxybenzoate. Benzoate + [Reduced NADPH---hemoprotein reductase] + Oxygen <=> 4-Hydroxybenzoate + [Oxidized NADPH---hemoprotein reductase] + H2O (R01295, EC 1.14.14.92). Catalysed by benzoate 4-monooxygenase: bphA (26238986).
* 2-Carboxy-2,5-dihydro-5-oxofuran-2-acetate => 2-Oxo-2,3-dihydrofuran-5-acetate. 2-Carboxy-2,5-dihydro-5-oxofuran-2-acetate <=> 2-Oxo-2,3-dihydrofuran-5-acetate + CO2 (R03470, EC 4.1.1.44). Catalysed by 4-carboxymuconolactone decarboxylase: pcaC (26247443).
* Phenol => 4-Hydroxybenzoate. 4-Hydroxybenzoate <=> Phenol + CO2 (R01238, EC 4.1.1.61). Catalysed by flavin prenyltransferase: PAD1_1 (26246246), PAD1_0 (26247794).
* Cyclohexanone => epsilon-Caprolactone. Cyclohexanone + Oxygen + NADPH + H+ <=> epsilon-Caprolactone + NADP+ + H2O (R02231, EC 1.14.13.22). Catalysed by cyclohexanone monooxygenase: BVMO (26246769).
* epsilon-Caprolactone => 6-Hydroxyhexanoic acid. epsilon-Caprolactone + H2O <=> 6-Hydroxyhexanoic acid (R03751, EC 3.1.1.17). Catalysed by gluconolactonase: gnl_0 (26242237), gnl_1 (26242529).
* 6-Hydroxyhexanoic acid => Adipate semialdehyde. 6-Hydroxyhexanoic acid + NADP+ <=> Adipate semialdehyde + NADPH + H+ (R05231, EC 1.1.1.2). Catalysed by alcohol dehydrogenase (NADP+): ADH6_0 (26238304), ADH6_3 (26243390), ADH6_1 (26244031), ADH6_2 (26247756).
* 1-Hydroxymethylnaphthalene => 1-Naphthaldehyde. 1-Hydroxymethylnaphthalene + NAD+ <=> 1-Naphthaldehyde + NADH + H+ (R06917, EC 1.1.1.1). Catalysed by S-(hydroxymethyl)glutathione dehydrogenase / alcohol dehydrogenase: FDH1 (26241618); alcohol dehydrogenase, propanol-preferring: adh-1 (26241873), alcB_1 (26247078), alcB_0 (26247471).
* (2-Naphthyl)methanol => 2-Naphthaldehyde. (2-Naphthyl)methanol + NAD+ <=> 2-Naphthaldehyde + NADH + H+ (R06927, EC 1.1.1.1). Catalysed by S-(hydroxymethyl)glutathione dehydrogenase / alcohol dehydrogenase: FDH1; alcohol dehydrogenase, propanol-preferring: adh-1, alcB_1, alcB_0.
